One subsystem of Automatically generated model for Zebrafish-Brain-dko - Zebrafish-Brain-dko (SimonLammmm/ad-pd-retinoid), a genome-scale metabolic model of an organism or community that the file does not name: 57 reactions.
The model file names no subsystems; reactions are grouped by the subsystem or pathway that their identifiers have in BiGG, VMH, KEGG or MetaCyc, so a group may be only a fragment of its pathway.

- ATP -> Diphosphate + CAMP in the cytoplasm. ATP diphosphate-lyase (cyclizing; 3',5'-cyclic-AMP-forming) [plasma membrane] (EC 4.6.1.1), no gene assigned.
- H2O + CAMP -> AMP + proton in the cytoplasm. adenosine 3',5'-phosphate 5'-nucleotidohydrolase [cytosol] (EC 3.1.4.17), no gene assigned.
- ATP + AMP <-> 2 ADP in the cytoplasm. ATP:AMP phosphotransferase [cytosol] (EC 2.7.4.3), no gene assigned.
- ATP + UDP <-> ADP + UTP in the cytoplasm. ATP:UDP phosphotransferase [cytosol] (EC 2.7.4.6), no gene assigned.
- H2O + AMP -> Phosphate + Adenosine in the cytoplasm. Adenosine 5'-monophosphate phosphohydrolase [cytosol] (EC 3.1.3.5), no gene assigned.
- ATP + Adenosine -> ADP + AMP + proton in the cytoplasm. ATP:adenosine 5'-phosphotransferase [cytosol] (EC 2.7.1.20), no gene assigned.
- Phosphate + Adenosine <-> Adenine + Alpha-D-Ribose 1-phosphate in the cytoplasm. Adenosine:phosphate alpha-D-ribosyltransferase [cytosol] (EC 2.4.2.1), no gene assigned.
- Phosphate + Deoxyadenosine <-> Adenine + 2-Deoxy-D-ribose 1-phosphate in the cytoplasm. Deoxyadenosine:orthophosphate ribosyltransferase [cytosol] (EC 2.4.2.1), no gene assigned.
- Phosphate + Deoxyguanosine <-> Guanine + 2-Deoxy-D-ribose 1-phosphate in the cytoplasm. Deoxyguanosine:orthophosphate ribosyltransferase [cytosol] (EC 2.4.2.1), no gene assigned.
- Phosphate + Deoxyuridine <-> Uracil + 2-Deoxy-D-ribose 1-phosphate in the cytoplasm. deoxyuridine:orthophosphate 2-deoxy-D-ribosyltransferase; [cytosol] (EC 2.4.2.1), no gene assigned.
- Diphosphate + UMP <-> Uracil + 5-Phospho-alpha-D-ribose 1-diphosphate in the cytoplasm. UMP:diphosphate phospho-alpha-D-ribosyltransferase [cytosol] (EC 2.4.2.9), no gene assigned.
- Phosphate + Uridine <-> Uracil + Alpha-D-Ribose 1-phosphate in the cytoplasm. Uridine:phosphate alpha-D-ribosyltransferase [cytosol] (EC 2.4.2.3), no gene assigned.
- Phosphate + Guanosine <-> Guanine + Alpha-D-Ribose 1-phosphate in the cytoplasm. guanosine:phosphate alpha-D-ribosyltransferase [cytosol] (EC 2.4.2.1), no gene assigned.
- H2O + Guanine -> Ammonia + Xanthine in the cytoplasm. Guanine aminohydrolase [cytosol] (EC 3.5.4.3), no gene assigned.
- Phosphate + Xanthosine <-> Xanthine + Alpha-D-Ribose 1-phosphate in the cytoplasm. Xanthosine:orthophosphate ribosyltransferase [cytosol] (EC 2.4.2.1), no gene assigned.
- Diphosphate + AMP -> 5-Phospho-alpha-D-ribose 1-diphosphate + Adenine in the cytoplasm. AMP:diphosphate phospho-D-ribosyltransferase [cytosol] (EC 2.4.2.7, 2.4.2.8), no gene assigned.
- ATP + GDP <-> ADP + GTP in the cytoplasm. ATP:GDP phosphotransferase [cytosol] (EC 2.7.4.6), no gene assigned.
- Pyruvate + GTP + proton -> GDP + Phosphoenolpyruvate in the cytoplasm. GTP:pyruvate 2-O-phosphotransferase [cytosol] (EC 2.7.1.40), no gene assigned.
- GTP -> Diphosphate + 3',5'-Cyclic GMP in the cytoplasm. GTP diphosphate-lyase (cyclizing; 3',5'-cyclic-GMP-forming) [plasma membrane] (EC 4.6.1.2, 4.6.1.1), no gene assigned.
- H2O + 3',5'-Cyclic GMP -> GMP in the cytoplasm. Guanosine 3',5'-cyclic phosphate 5'-nucleotidohydrolase [cytosol] (EC 3.1.4.17, 3.1.4.35), no gene assigned.
- ATP + GMP <-> ADP + GDP in the cytoplasm. ATP:GMP phosphotransferase [cytosol] (EC 2.7.4.8), no gene assigned.
- H2O + GMP -> Phosphate + Guanosine in the cytoplasm. Guanosine 5'-monophosphate phosphohydrolase [cytosol] (EC 3.1.3.5), no gene assigned.
- Diphosphate + GMP -> 5-Phospho-alpha-D-ribose 1-diphosphate + Guanine in the cytoplasm. GMP:diphosphate 5-phospho-alpha-D-ribosyltransferase [cytosol] (EC 2.4.2.7, 2.4.2.8), no gene assigned.
- H2O + CMP -> Phosphate + Cytidine in the cytoplasm. Cytidine-5'-monophosphate phosphohydrolase [cytosol] (EC 3.1.3.5), no gene assigned.
- ATP + Cytidine -> ADP + CMP in the cytoplasm. ATP:cytidine 5'-phosphotransferase [cytosol] (EC 2.7.1.48), no gene assigned.
- H2O + Cytidine -> Ammonia + Uridine in the cytoplasm. Cytidine aminohydrolase [cytosol] (EC 3.5.4.5), no gene assigned.
- ATP + Uridine -> ADP + UMP in the cytoplasm. ATP:uridine 5'-phosphotransferase [cytosol] (EC 2.7.1.48), no gene assigned.
- ATP + UMP <-> ADP + UDP in the cytoplasm. ATP:UMP phosphotransferase [cytosol] (EC 2.7.4.14), no gene assigned.
- H2O + UMP -> Phosphate + Uridine in the cytoplasm. Uridine 5'-monophosphate phosphohydrolase [cytosol] (EC 3.1.3.5), no gene assigned.
- GTP + Uridine -> GDP + UMP in the cytoplasm. GTP:uridine 5'-phosphotransferase [cytosol] (EC 2.7.1.48), no gene assigned.
- ATP + CMP <-> ADP + CDP in the cytoplasm. ATP:CMP phosphotransferase [cytosol] (EC 2.7.4.14), no gene assigned.
- ATP + CDP <-> ADP + CTP in the cytoplasm. ATP:CDP phosphotransferase [cytosol] (EC 2.7.4.6), no gene assigned.
- CDP + Reduced thioredoxin -> H2O + Oxidized thioredoxin + DCDP in the cytoplasm. 2'-Deoxycytidine diphosphate:oxidized-thioredoxin 2'-oxidoreductase [cytosol] (EC 1.17.4.1), no gene assigned.
- ATP + DCDP <-> ADP + DCTP in the cytoplasm. ATP:dCDP phosphotransferase [cytosol] (EC 2.7.4.6), no gene assigned.
- H2O + ADPribose -> AMP + Ribose 5-phosphate in the cytoplasm. ADP-ribose ribophosphohydrolase [cytosol] (EC 3.6.1.13), no gene assigned.
- ATP + DAMP <-> ADP + DADP in the cytoplasm. ATP:dAMP phosphotransferase [cytosol] (EC 2.7.4.3), no gene assigned.
- ATP + DADP <-> ADP + DATP in the cytoplasm. ATP:dADP phosphotransferase [cytosol] (EC 2.7.4.6), no gene assigned.
- H2O + DGMP -> Phosphate + Deoxyguanosine in the cytoplasm. 2'-Deoxyguanosine 5'-monophosphate phosphohydrolase [cytosol] (EC 3.1.3.5), no gene assigned.
- ADP + Reduced thioredoxin -> H2O + DADP + Oxidized thioredoxin in the cytoplasm. 2'-Deoxyadenosine 5'-diphosphate:oxidized-thioredoxin 2'-oxidoreductase [cytosol] (EC 1.17.4.1), no gene assigned.
- UDP + Reduced thioredoxin -> H2O + Oxidized thioredoxin + DUDP in the cytoplasm. 2'-Deoxyuridine 5'-diphosphate:oxidized-thioredoxin 2'-oxidoreductase [cytosol] (EC 1.17.4.1), no gene assigned.
- ATP + DUDP <-> ADP + DUTP in the cytoplasm. ATP:dUDP phosphotransferase [cytosol] (EC 2.7.4.6), no gene assigned.
- H2O + DUTP -> Diphosphate + DUMP in the cytoplasm. dUTP nucleotidohydrolase [cytosol] (EC 3.6.1.23, 3.6.1.19), no gene assigned.
- 5,10-Methylenetetrahydrofolate + DUMP -> DTMP + 7,8-Dihydrofolate in the cytoplasm. 5,10-Methylenetetrahydrofolate:dUMP C-methyltransferase [cytosol] (EC 2.1.1.45), no gene assigned.
- H2O + DTMP -> Phosphate + Thymidine in the cytoplasm. Thymidylate 5'-phosphohydrolase [cytosol] (EC 3.1.3.5), no gene assigned.
- ATP + Thymidine -> ADP + DTMP in the cytoplasm. ATP:thymidine 5'-phosphotransferase [cytosol] (EC 2.7.1.21), no gene assigned.
- ATP + DTMP -> ADP + DTDP in the cytoplasm. ATP:dTMP phosphotransferase [cytosol] (EC 2.7.4.9), no gene assigned.
- ATP + DTDP <-> ADP + DTTP in the cytoplasm. ATP:dTDP phosphotransferase [cytosol] (EC 2.7.4.6), no gene assigned.
- UDP + Reduced thioredoxin -> H2O + Oxidized thioredoxin + DUDP in the nucleoplasm. 2'-Deoxyuridine 5'-diphosphate:oxidized-thioredoxin 2'-oxidoreductase [nucleus] (EC 1.17.4.1), no gene assigned.
- GDP + Reduced thioredoxin -> H2O + Oxidized thioredoxin + DGDP in the cytoplasm. 2'-Deoxyguanosine 5'-diphosphate:oxidized-thioredoxin 2'-oxidoreductase [cytosol] (EC 1.17.4.1), no gene assigned.
- ATP + DGDP <-> ADP + DGTP in the cytoplasm. ATP:dGDP phosphotransferase [cytosol] (EC 2.7.4.6), no gene assigned.
- ATP + DGMP <-> ADP + DGDP in the cytoplasm. ATP:dGMP phosphotransferase [cytosol] (EC 2.7.4.8), no gene assigned.
- GDP + Reduced thioredoxin -> H2O + Oxidized thioredoxin + DGDP in the nucleoplasm. 2'-Deoxyguanosine 5'-diphosphate:oxidized-thioredoxin 2'-oxidoreductase [nucleus] (EC 1.17.4.1), no gene assigned.
- CDP + Reduced thioredoxin -> H2O + Oxidized thioredoxin + DCDP in the nucleoplasm. 2'-Deoxycytidine diphosphate:oxidized-thioredoxin 2'-oxidoreductase [nucleus] (EC 1.17.4.1), no gene assigned.
- H2O + DAMP -> Phosphate + Deoxyadenosine in the cytoplasm. 2'-Deoxyadenosine 5'-monophosphate phosphohydrolase [cytosol] (EC 3.1.3.5), no gene assigned.
- ATP + Deoxyuridine -> ADP + DUMP in the cytoplasm. ATP:deoxyuridine 5'-phosphotransferase [cytosol] (EC 2.7.1.21), no gene assigned.
- H2O + Xanthosine 5'-phosphate -> Phosphate + Xanthosine in the cytoplasm. Xanthosine 5'-phosphate phosphohydrolase [cytosol] (EC 3.1.3.5), no gene assigned.
- AMP + GTP <-> ADP + GDP in the cytoplasm. N-Formyl-L-aspartate amidohydrolase [plasma membrane] (EC 2.7.4.10, 2.7.4.4), no gene assigned.

Subsystem: Nucleotide Salvage Pathway